One subsystem of SRR9220185.asm1 (Gibbons-Lab/2021_microbiome_course_data), a genome-scale metabolic model of an organism or community that the file does not name: 112 reactions and 96 genes.
The model file names no subsystems; reactions are grouped by the subsystem or pathway that their identifiers have in BiGG, VMH, KEGG or MetaCyc, so a group may be only a fragment of its pathway.

reaction | equation | compartment | EC | gene rule | PMID
S-Propane-1,2-diol facilitated transport | (S)-Propane-1,2-diol [extracellular space] <=> (S)-Propane-1,2-diol [cytosol] | several | - | k141_158_4 or k141_168_82 | -
2-dehydro-D-gluconate reductase (NADH) | 2-Dehydro-D-gluconate + H+ + NADH => D-Gluconate + NAD+ | cytosol | - | k141_35_8 | -
5-keto-D-gluconate 5-reductase | D-Gluconate + NAD+ <=> 5-Dehydro-D-gluconate + H+ + NADH | cytosol | - | k141_10_50 | -
5-dehydro-D-gluconate reductase | 5-Dehydro-D-gluconate + H+ + NADPH => D-Gluconate + NADP+ | cytosol | 1.1.1.69 | k141_10_50 or k141_36_28 | -
Gluconokinase | ATP + D-Gluconate => 6-Phospho-D-gluconate + ADP + H+ | cytosol | 2.7.1.12 | k141_55_7 | -
L-idonate 5-dehydrogenase | 5-Dehydro-D-gluconate + H+ + NADH <=> L-Idonate + NAD+ | cytosol | 1.1.1.264, 1.1.1.366 | - | -
2-dehydro-D-gluconate reductase (NADPH) | 2-Dehydro-D-gluconate + H+ + NADPH => D-Gluconate + NADP+ | cytosol | 1.1.1.215 | k141_35_8 | -
Alpha-amylase (periplasm) | 1,4-alpha-D-glucan => Maltohexaose | periplasm | - | k141_115_46 | -
Arbutin 6-phosphate glucohydrolase | Arbutin 6-phosphate + H2O => D-Glucose 6-phosphate + Hydroquinone | cytosol | 3.2.1.86 | k141_176_56 or k141_176_57 or k141_9_15 or (k141_176_56 and k141_176_57) | -
Phosphoglucomutase | D-Glucose 1-phosphate <=> D-Glucose 6-phosphate | cytosol | 5.4.2.2, 5.4.2.5, 5.4.2.8 | k141_158_25 or k141_176_60 or k141_185_24 or k141_57_30 or k141_69_27 | -
N-acetylmuramate 6-phosphate hydrolase | N-acetylmuramate 6-phosphate + H2O => N-Acetyl-D-glucosamine 6-phosphate + D-Lactate | cytosol | 4.2.1.126 | k141_108_7 | -
N-acetylglucosamine-6-phosphate deacetylase | N-Acetyl-D-glucosamine 6-phosphate + H2O => Acetate + D-Glucosamine 6-phosphate | cytosol | 3.5.1.25 | k141_25_94 | -
Glucosamine-6-phosphate deaminase | D-Glucosamine 6-phosphate + H2O => D-Fructose 6-phosphate + Ammonium | cytosol | 3.5.99.6 | k141_168_66 | -
D-fructose 6-phosphate phosphatase | D-Fructose 6-phosphate + H2O => D-Fructose + Phosphate | cytosol | - | k141_12_47 or k141_168_78 or k141_186_41 | -
Hexokinase (D-fructose:ATP) | ATP + D-Fructose => ADP + D-Fructose 6-phosphate + H+ | cytosol | 2.7.1.1, 2.7.1.4 | k141_16_8 or k141_176_6 or k141_98_32 | -
Mannose-6-phosphate isomerase | D-Mannose 6-phosphate <=> D-Fructose 6-phosphate | cytosol | 5.3.1.8 | k141_98_31 | -
Sorbitol-6-phosphate dehydrogenase | NAD+ + D-Sorbitol 6-phosphate <=> D-Fructose 6-phosphate + H+ + NADH | cytosol | 1.1.1.140 | k141_36_28 | -
N-acetylmannosamine 6-phosphate epimerase | N-Acetyl-D-mannosamine 6-phosphate <=> N-Acetyl-D-glucosamine 6-phosphate | cytosol | 5.1.3.9 | k141_69_2 or k141_9_6 | -
Adenosine hydrolase | Adenosine + H2O => Adenine + D-Ribose | cytosol | 3.2.2.1, 3.2.2.7, 3.2.2.8 | k141_186_15 | -
Ribokinase | ATP + D-Ribose => ADP + H+ + Alpha-D-Ribose 5-phosphate | cytosol | 2.7.1.15 | k141_98_32 | -
Phosphopentomutase | Alpha-D-Ribose 1-phosphate <=> Alpha-D-Ribose 5-phosphate | cytosol | 5.4.2.2, 5.4.2.7 | k141_176_60 or k141_185_24 or k141_57_30 or k141_6_13 | -
Ribose 5-phosphate phosphatase | H2O + Alpha-D-Ribose 5-phosphate => Phosphate + D-Ribose | cytosol | - | k141_168_78 or k141_186_41 | -
Alcohol dehydrogenase (butanol) | Butanol + NAD+ <=> Butanal + H+ + NADH | cytosol | 1.1.1.- | k141_68_11 | -
Aldehyde dehydrogenase (butanal, NAD) | Butanal + H2O + NAD+ => Butyrate (n-C4:0) + 2 H+ + NADH | cytosol | - | k141_10_20 | -
Aldehyde dehydrogenase (phenylacetaldehyde, NAD) | H2O + NAD+ + Phenylacetaldehyde <=> 2 H+ + NADH + Phenylacetic acid | cytosol | 1.2.1.39, 1.2.1.5 | k141_10_20 | -
Altronate hydrolase | D-Altronate => 2-Dehydro-3-deoxy-D-gluconate + H2O | cytosol | 4.2.1.7 | k141_16_18 | -
2-dehydro-3-deoxygluconokinase | 2-Dehydro-3-deoxy-D-gluconate + ATP => 2-Dehydro-3-deoxy-D-gluconate 6-phosphate + ADP + H+ | cytosol | 2.7.1.178, 2.7.1.45 | k141_36_26 or k141_9_23 | -
N-acetyl-D-mannosamine kinase | N-Acetyl-D-mannosamine + ATP => N-Acetyl-D-mannosamine 6-phosphate + ADP + H+ | cytosol | 2.7.1.60 | k141_176_6 or k141_65_2 | -
Arginine deiminase | L-Arginine + H2O => L-Citrulline + Ammonium | cytosol | 3.5.3.6 | k141_83_37 | -
L-ascorbate 6-phosphate lactonase | L-ascorbate-6-phosphate + H2O => 3-keto-L-gulonate-6-phosphate + H+ | cytosol | 3.1.1.- | k141_186_75 | -
3-keto-L-gulonate 6-phosphate decarboxylase | 3-keto-L-gulonate-6-phosphate + H+ => CO2 + L-Xylulose 5-phosphate | cytosol | 4.1.1.85 | k141_186_70 | -
L-xylulose 5-phosphate 3-epimerase | L-Xylulose 5-phosphate => L-Ribulose 5-phosphate | cytosol | 5.-.-.-, 5.1.3.22 | k141_186_69 | -
L-ribulose-phosphate 4-epimerase | L-Ribulose 5-phosphate <=> D-Xylulose 5-phosphate | cytosol | 5.1.3.4 | k141_157_7 or k141_186_68 | -
6-phospho-beta-glucosidase | 6-Phospho-beta-D-glucosyl-(1,4)-D-glucose + H2O => D-Glucose 6-phosphate + D-Glucose | cytosol | - | k141_176_56 or k141_176_57 or k141_96_26 | -
Cytidine hydrolase | Cytidine + H2O => Cytosine + D-Ribose | cytosol | 3.2.2.3, 3.2.2.8 | k141_186_15 | -
Diacetylchitobiose-6-phosphate hydrolase | Diacetylchitobiose-6-phosphate + H2O => N-Acetyl-D-glucosamine 6-phosphate + N-Acetyl-D-glucosamine | cytosol | - | k141_176_56 | -
2,5-diketo-D-gluconate reductase | 2,5-diketo-D-gluconate + H+ + NADPH => 2-Dehydro-L-gulonate + NADP+ | cytosol | - | k141_140_14 or k141_67_25 or k141_95_117 or k141_96_13 | -
2-dehydro-L-gulonate reductase (NADH) | 2-Dehydro-L-gulonate + H+ + NADH => L-Idonate + NAD+ | cytosol | - | k141_35_8 | -
2-dehydro-L-gulonate reductase (NADPH) | 2-Dehydro-L-gulonate + H+ + NADPH => L-Idonate + NADP+ | cytosol | - | k141_35_8 | -
2,5-diketo-D-gluconate reductase (NADH) | 2,5-diketo-D-gluconate + H+ + NADH => 5-Dehydro-D-gluconate + NAD+ | cytosol | - | k141_35_8 | -
2,5-diketo-D-gluconate reductase (NADPH) | 2,5-diketo-D-gluconate + H+ + NADPH => 5-Dehydro-D-gluconate + NADP+ | cytosol | 1.1.1.215 | k141_35_8 | -
Deoxyribokinase | ATP + Deoxyribose => 2-Deoxy-D-ribose 5-phosphate + ADP + H+ | cytosol | 2.7.1.15 | k141_98_32 | -
Deoxyribose-phosphate aldolase | 2-Deoxy-D-ribose 5-phosphate => Acetaldehyde + Glyceraldehyde 3-phosphate | cytosol | 4.1.2.4 | k141_6_7 | -
Aldehyde dehydrogenase (acetaldehyde, NAD) | Acetaldehyde + H2O + NAD+ => Acetate + 2 H+ + NADH | cytosol | 1.2.1.3, 1.2.1.5 | k141_10_20 | -
Aldehyde dehydrogenase (acetaldehyde, NADP) | Acetaldehyde + H2O + NADP+ => Acetate + 2 H+ + NADPH | cytosol | 1.2.1.-, 1.2.1.4, 1.2.1.5 | k141_10_20 or k141_62_4 | -
2-dehydro-3-deoxy-6-phosphogalactonate aldolase | 2-Dehydro-3-deoxy-D-galactonate 6-phosphate <=> Glyceraldehyde 3-phosphate + Pyruvate | cytosol | 4.1.2.21, 4.1.2.55 | k141_36_27 | -
Glyceraldehyde-3-phosphate phosphatase | Glyceraldehyde 3-phosphate + H2O => D-Glyceraldehyde + Phosphate | cytosol | - | k141_191_3 | -
Alcohol dehydrogenase (glycerol) | D-Glyceraldehyde + H+ + NADH <=> Glycerol + NAD+ | cytosol | 1.1.1.21, 1.1.1.72 | k141_116_71 or k141_56_62 or k141_68_11 | -
Glycerol dehydrogenase | Glycerol + NAD+ => Dihydroxyacetone + H+ + NADH | cytosol | 1.1.1.6 | k141_167_48 | -
Dihydroxyacetone phosphotransferase | Dihydroxyacetone + Phosphoenolpyruvate => Dihydroxyacetone phosphate + Pyruvate | cytosol | 2.7.1.121 | (k141_10_21 and k141_10_22) or (k141_10_21 and k141_10_22 and k141_113_53 and k141_113_54) or (k141_10_21 and k141_10_22 and k141_10_23 and k141_113_53 and k141_113_54) | -
Glycerol-3-phosphate dehydrogenase (NADP) | Glycerol 3-phosphate + NADP+ <=> Dihydroxyacetone phosphate + H+ + NADPH | cytosol | 1.1.1.94 | k141_12_16 or k141_176_34 | -
Rhamnulose-1-phosphate aldolase | L-Rhamnulose 1-phosphate <=> Dihydroxyacetone phosphate + L-Lactaldehyde | cytosol | 4.1.2.19 | - | -
Tagatose-bisphosphate aldolase | D-Tagatose 1,6-biphosphate <=> Dihydroxyacetone phosphate + Glyceraldehyde 3-phosphate | cytosol | 4.1.2.40 | k141_167_57 or k141_22_6 | -
Lactaldehyde dehydrogenase | H2O + L-Lactaldehyde + NAD+ => 2 H+ + L-Lactate + NADH | cytosol | 1.2.1.22 | k141_10_20 | -
Glycerol kinase | ATP + Glycerol => ADP + Glycerol 3-phosphate + H+ | cytosol | 2.7.1.30 | k141_158_6 | -
Glycerol-3-phosphatase | Glycerol 3-phosphate + H2O => Glycerol + Phosphate | cytosol | 3.1.3.2, 3.1.3.21 | k141_12_47 or k141_168_78 | -
Phosphopentomutase 2 (deoxyribose) | 2-Deoxy-D-ribose 1-phosphate <=> 2-Deoxy-D-ribose 5-phosphate | cytosol | 5.4.2.7 | k141_6_13 | -
D-fructose 1-phosphate phosphatase | D-Fructose 1-phosphate + H2O => D-Fructose + Phosphate | cytosol | - | k141_186_41 | -
Beta-fructofuranosidase | H2O + Sucrose 6-phosphate => D-Fructose + D-Glucose 6-phosphate | cytosol | 3.2.1.26 | k141_97_3 | -
Fructose-1-phosphate kinase | ATP + D-Fructose 1-phosphate => ADP + D-Fructose 1,6-bisphosphate + H+ | cytosol | 2.7.1.56 | k141_160_14 or k141_167_56 | -
Glycerol-2-phosphate phosphatase | Glycerol 2-phosphate + H2O => Glycerol + Phosphate | cytosol | 3.1.3.19 | k141_25_50 | -
Galactarate dehydratase | D-Galactarate => 5-Dehydro-4-deoxy-D-glucarate + H2O | cytosol | 4.2.1.42 | k141_16_18 | -
5-dehydro-4-deoxyglucarate aldolase | 5-Dehydro-4-deoxy-D-glucarate => 2-Hydroxy-3-oxopropanoate + Pyruvate | cytosol | 4.1.2.20 | - | -
Hydroxypyruvate isomerase | Hydroxypyruvate <=> 2-Hydroxy-3-oxopropanoate | cytosol | 5.3.1.22 | - | -
Tartronate semialdehyde reductase | 2-Hydroxy-3-oxopropanoate + H+ + NADH <=> (R)-Glycerate + NAD+ | cytosol | 1.1.1.60 | k141_113_50 | -
Galactonate dehydratase | D-Galactonate => 2-Dehydro-3-deoxy-D-galactonate + H2O | cytosol | 4.2.1.140, 4.2.1.6 | - | -
2-dehydro-3-deoxygalactonokinase | 2-Dehydro-3-deoxy-D-galactonate + ATP => 2-Dehydro-3-deoxy-D-galactonate 6-phosphate + ADP + H+ | cytosol | 2.7.1.178, 2.7.1.58 | - | -
A-galactosidase (melibiose) | H2O + Melibiose => D-Galactose + D-Glucose | cytosol | 3.2.1.22 | k141_160_29 | -
Galactokinase | ATP + D-Galactose <=> ADP + Alpha-D-Galactose 1-phosphate + H+ | cytosol | 2.7.1.6 | k141_10_46 or k141_185_6 | -
Galactitol-1-phosphate dehydrogenase | Galactitol 1-phosphate + NAD+ <=> H+ + NADH + D-Tagatose 6-phosphate | cytosol | 1.1.1.251 | k141_95_130 | -
Phosphofructokinase | ATP + D-Tagatose 6-phosphate => ADP + H+ + D-Tagatose 1,6-biphosphate | cytosol | 2.7.1.11, 2.7.1.144, 2.7.1.56 | k141_13_2 or k141_160_14 or k141_167_56 | -
Glucuronate isomerase (D-glucuronate) | D-Glucuronate <=> D-Fructuronate | cytosol | 5.3.1.12 | k141_16_17 | -
Glucuronate isomerase (D-galacturonate) | D-Galacturonate <=> D-Tagaturonate | cytosol | 5.3.1.12 | k141_16_17 | -
Tagaturonate reductase | D-Altronate + NAD+ <=> H+ + NADH + D-Tagaturonate | cytosol | 1.1.1.58 | k141_16_19 or k141_16_20 | -
Hydroxypyruvate reductase (NADH) | H+ + Hydroxypyruvate + NADH => (R)-Glycerate + NAD+ | cytosol | 1.1.1.26, 1.1.1.29, 1.1.1.81 | k141_147_13 or k141_170_24 or k141_35_8 | -
Hydroxypyruvate reductase (NADPH) | H+ + Hydroxypyruvate + NADPH => (R)-Glycerate + NADP+ | cytosol | 1.1.1.79, 1.1.1.81 | k141_35_8 | -
Acetyl-CoA:hexanoate-CoA transferase | Acetyl-CoA + Hexanoate (n-C6:0) => Acetate + Hexanoyl-CoA (n-C6:0CoA) | cytosol | 2.8.3.8 | - | -
B-galactosidase | H2O + Lactose => D-Galactose + D-Glucose | cytosol | 3.2.1.108, 3.2.1.23 | k141_118_20 or k141_160_30 or k141_23_7 | -
B-galactosidase | H2O + Lactose => D-Galactose + D-Glucose | periplasm | 3.2.1.108, 3.2.1.23 | k141_23_7 | -
2-O-alpha-mannosyl-6-phosphate-D-glycerate hydrolase | H2O + 2(alpha-D-Mannosyl-6-phosphate)-D-glycerate => (R)-Glycerate + D-Mannose 6-phosphate | cytosol | 3.2.1.170 | k141_16_7 | -
Mannose 6-phosphate phosphatase | H2O + D-Mannose 6-phosphate => D-Mannose + Phosphate | cytosol | - | k141_168_78 or k141_186_41 or k141_191_3 | -
Hexokinase (D-mannose:ATP) | ATP + D-Mannose => ADP + H+ + D-Mannose 6-phosphate | cytosol | 2.7.1.1, 2.7.1.7 | k141_176_6 | -
Phosphomannomutase | D-Mannose 1-phosphate <=> D-Mannose 6-phosphate | cytosol | 5.4.2.8 | k141_176_60 or k141_178_27 or k141_185_24 or k141_57_30 | -
3-Methylbutanoyl-CoA:(acceptor) 2,3-oxidoreductase | FAD + Isovaleryl-CoA <=> 3-Methylbut-2-enoyl-CoA + FADH2 | cytosol | 1.3.8.4, 1.3.8.7, 1.3.99.10 | - | -
Maltodextrin glucosidase (maltoheptaose) | H2O + Maltoheptaose => D-Glucose + Maltohexaose | cytosol | 3.2.1.20 | k141_115_46 or k141_152_10 | -
Maltodextrin glucosidase (maltohexaose) | H2O + Maltohexaose => D-Glucose + Maltopentaose | cytosol | 3.2.1.20 | k141_115_46 or k141_152_10 | -
Maltodextrin glucosidase (maltopentaose) | H2O + Maltopentaose => D-Glucose + Maltotetraose | cytosol | 3.2.1.20, 3.2.1.74 | k141_115_46 or k141_152_10 | -
Maltodextrin glucosidase (maltotetraose) | H2O + Maltotetraose => D-Glucose + Maltotriose | cytosol | - | k141_115_46 or k141_152_10 | -
Maltodextrin glucosidase (maltotriose) | H2O + Maltotriose => D-Glucose + Maltose | cytosol | 3.2.1.20 | k141_115_46 or k141_152_10 | -
Maltose trehalose isomerase | Trehalose <=> Maltose | cytosol | 5.4.99.16 | k141_115_11 or k141_131_16 or k141_152_10 | -
Methylmalonyl-CoA decarboxylase | H+ + (S)-Methylmalonyl-CoA => CO2 + Propanoyl-CoA | cytosol | 4.1.1.41, 4.1.1.9 | - | -
Propanoyl-CoA:NADP+ 2-oxidoreductase | NADP+ + Propanoyl-CoA <=> H+ + NADPH + Propenoyl-CoA | cytosol | 1.3.1.-, 1.3.1.84 | k141_116_71 | -
Phosphate acetyltransferase | Phosphate + Propanoyl-CoA => CoA + Propanoyl phosphate | cytosol | 2.3.1.222, 2.3.1.8 | k141_116_88 | -
Propionate kinase | ADP + Propanoyl phosphate <=> ATP + Propionate (n-C3:0) | cytosol | 2.7.2.15 | k141_140_25 | -
2-Oxobutanoate formate lyase | 2-Oxobutanoate + CoA => Formate + Propanoyl-CoA | cytosol | 2.3.1.54 | k141_95_36 or k141_95_37 or (k141_95_36 and k141_95_37) | -
Phosphoglycolate phosphatase | 2-Phosphoglycolate + H2O => Glycolate + Phosphate | cytosol | 3.1.3.18 | k141_158_25 or k141_191_3 | -
Glycolate oxidase | Glycolate + Ubiquinone-8 => Glyoxylate + Ubiquinol-8 | cytosol | - | k141_168_56 | -
Glycolate oxidase | Glycolate + Menaquinone 8 => Glyoxylate + Menaquinol 8 | cytosol | - | k141_168_56 | -
Glycolate oxidase | 2-Demethylmenaquinone 8 + Glycolate => 2-Demethylmenaquinol 8 + Glyoxylate | cytosol | - | k141_168_56 | -
Propane-1,2-diol:NADP+ 1-oxidoreductase | H+ + D-Lactaldehyde + NADPH => (R)-Propane-1,2-diol + NADP+ | cytosol | 1.1.1 | k141_67_25 or k141_95_117 | -
L-rhamnose isomerase | L-Rhamnose <=> L-Rhamnulose | cytosol | 5.3.1.14 | - | -
Rhamnulokinase | ATP + L-Rhamnulose => ADP + H+ + L-Rhamnulose 1-phosphate | cytosol | 2.7.1.5 | k141_25_10 | -
Sucrose hydrolyzing enzyme | H2O + Sucrose => D-Fructose + D-Glucose | cytosol | 2.4.1.10, 2.4.1.4, 2.4.1.9, 3.2.1.10, 3.2.1.20, 3.2.1.26, 3.2.1.48 | k141_115_11 or k141_152_10 or k141_97_3 | -
Trehalose-6-phosphate hydrolase | H2O + Alpha,alpha'-Trehalose 6-phosphate => D-Glucose 6-phosphate + D-Glucose | cytosol | 3.2.1.122, 3.2.1.93 | k141_131_16 or k141_152_10 | -
UDPglucose 4-epimerase | UDPglucose <=> UDPgalactose | cytosol | 5.1.3.2 | k141_177_4 or k141_184_11 | -
Uridine hydrolase | H2O + Uridine => D-Ribose + Uracil | cytosol | 3.2.2.3 | k141_186_15 | -
Xylose isomerase | D-Xylose <=> D-Xylulose | cytosol | 5.3.1.5 | - | -
Xylulokinase | ATP + D-Xylulose => ADP + H+ + D-Xylulose 5-phosphate | cytosol | 2.7.1.17 | k141_55_7 | -
Gamma-glutamyl-gamma aminobutyric acid dehydrogenase | Gamma-glutamyl-gamma-butyraldehyde + H2O + NADP+ <=> Gamma-glutamyl-gamma aminobutyric acid + 2 H+ + NADPH | cytosol | 1.2.1.- | - | -
Gamma-glutamyl-gamma-aminobutyric acid hydrolase | Gamma-glutamyl-gamma aminobutyric acid + H2O => 4-Aminobutanoate + L-Glutamate | cytosol | 3.5.1.94 | k141_186_54 | -
Gamma glutamyl putrescine synthase | ATP + L-Glutamate + Putrescine => ADP + Gamma-glutamyl-putrescine + H+ + Phosphate | cytosol | 6.3.1.11 | k141_191_18 | -
Gamma glutamyl putrescine oxidase | Gamma-glutamyl-putrescine + H2O + O2 => Gamma-glutamyl-gamma-butyraldehyde + Hydrogen peroxide + Ammonium | cytosol | - | - | -

Subsystem: Alternate Carbon Metabolism